Folate metabolism in Staphylococcus epidermidis NIHLM018
Subsystem of AGORA2 Staphylococcus epidermidis NIHLM018, a genome-scale metabolic model of Staphylococcus epidermidis NIHLM018, version 2.01. It holds 29 reactions and 28 genes.

reaction | equation | compartment | EC | gene rule | PMID
4-amino-4-deoxychorismate synthase | chorismate + L-glutamine -> 4-amino-4-deoxychorismate + L-glutamate | cytosol | 2.6.1.85 | 979215.3.209_22.peg or 979215.3.210_21.peg | -
4-aminobenzoate synthase | 4-amino-4-deoxychorismate -> 4-Aminobenzoate + H+ + Pyruvate | cytosol | 4.1.3.38 | 979215.3.208.peg | -
dihydropteroate synthase | 2-Amino-4-hydroxy-6-hydroxymethyl-7,8-dihydropteridine + 4-Aminobenzoate -> Dihydropteroate + H2O | cytosol | 2.5.1.15 | (folP or HMPREF9979_RS10465) or aroA | -
dihydrofolate synthase | ATP + Dihydropteroate + L-glutamate -> ADP + 7,8-Dihydrofolate + H+ + phosphate | cytosol | 6.3.2.12 | 979215.3.1179_11_19.peg | -
dihydrofolate reductase | 7,8-Dihydrofolate + NADP+ <-> Folate + NADPH | cytosol | 1.5.1.3 | HMPREF9979_RS00265 | -
Dihydrofolate Reductase | 7,8-Dihydrofolate + H+ + NADPH <-> NADP+ + 5,6,7,8-Tetrahydrofolate | cytosol | 1.5.1.3 | 979215.3.2280_12.peg | -
5-Formyltetrahydrofolate:L-glutamate N-formiminotransferase | 5-formyltetrahydrofolate(2-) + L-glutamate <-> H+ + N-Formyl-L-glutamate + 5,6,7,8-Tetrahydrofolate | cytosol | - | HMPREF9979_RS07045 or fmt | -
TetrahydrofolateL-glutamate gamma-ligase (ADP-forming) | ATP + L-glutamate + 5,6,7,8-Tetrahydrofolate -> ADP + H+ + phosphate + Tetrahydrofolyl-[Glu](2) | cytosol | 6.3.2.17 | 979215.3.1179_11_19.peg | -
Formate-Tetrahydrofolate Ligase | ATP + Formate + 5,6,7,8-Tetrahydrofolate -> 10-Formyltetrahydrofolate + ADP + phosphate | cytosol | 6.3.2.17 | HMPREF9979_RS08595 or EQW00_RS05655 | -
Folylpolyglutamate Synthetase (10Fthf) | 10-Formyltetrahydrofolate + ATP + 4 L-glutamate -> 10-formyltetrahydrofolate-[Glu](5) + ADP + 3 H2O + H+ + phosphate | cytosol | 6.3.2.17 | HMPREF9979_RS05910 and HMPREF9979_RS05910 | -
Methenyltetrahydrofolate Cyclohydrolase | H2O + 5,10-Methenyltetrahydrofolate <-> 10-Formyltetrahydrofolate + H+ | cytosol | 3.5.4.9 | (EQW00_RS05655 or HMPREF9979_RS08595) or (HMPREF9979_RS01285 and HMPREF9979_RS01285) | -
Glutamate formiminotransferase (EC 2.1.2.5) @ Glutamate formyltransferase | 5-Formiminotetrahydrofolate + L-glutamate <-> N-Formimidoyl-L-glutamate + H+ + 5,6,7,8-Tetrahydrofolate | cytosol | 2.1.2.5 | fmt or HMPREF9979_RS07045 | -
Glycine Cleavage System | Glycine + NAD+ + 5,6,7,8-Tetrahydrofolate -> CO2 + 5,10-Methylenetetrahydrofolate + NADH + Ammonium | cytosol | 2.1.2.10 | HMPREF9979_RS01240 or purN | -
methylenetetrahydrofolate reductase NADPH2 | 5-Methyltetrahydrofolate + NADP+ <-> 2 H+ + 5,10-Methylenetetrahydrofolate + NADPH | cytosol | 1.5.1.20 | HMPREF9979_RS02695 | -
Methylenetetrahydrofolate Dehydrogenase (NADP) | 5,10-Methylenetetrahydrofolate + NADP+ <-> 5,10-Methenyltetrahydrofolate + NADPH | cytosol | 1.5.1.5 | HMPREF9979_RS01285 and HMPREF9979_RS01285 | -
aminomethyltransferase | 5-formyltetrahydrofolate(2-) + H+ <-> H2O + 5,10-Methenyltetrahydrofolate | cytosol | - | purN or HMPREF9979_RS01240 | -
rxn03005 | N2-Formyl-N1-(5-phospho-D-ribosyl)glycinamide + 2 H+ + 5,6,7,8-Tetrahydrofolate <-> N1-(5-Phospho-D-ribosyl)glycinamide + H2O + 5,10-Methenyltetrahydrofolate | cytosol | - | HMPREF9979_RS01240 or purN | -
dihydropteroate synthase | 2-Amino-4-hydroxy-6-hydroxymethyl-7,8-dihydropteridine diphosphate + 4-Aminobenzoate -> Dihydropteroate + Diphosphate | cytosol | 2.5.1.15 | 979215.3.250.peg | -
alkaline phosphatase (Dihydroneopterin) | 7,8-dihydroneopterin 3-triphosphate(4-) + 3 H2O -> Dihydroneopterin + 2 H+ + 3 phosphate | cytosol | 3.1.3.1 | HMPREF9979_RS06400 or uptA or WP_002437984.1 | -
dihydroneopterin aldolase | Dihydroneopterin -> 2-Amino-4-hydroxy-6-hydroxymethyl-7,8-dihydropteridine + glycolaldehyde | cytosol | 4.1.2.25 | 979215.3.251_7.peg | -
2-amino-4-hydroxy-6-hydroxymethyldihydropteridine diphosphokinase | 2-Amino-4-hydroxy-6-hydroxymethyl-7,8-dihydropteridine + ATP -> 2-Amino-4-hydroxy-6-hydroxymethyl-7,8-dihydropteridine diphosphate + AMP + H+ | cytosol | 2.7.6.3 | 979215.3.252.peg | -
Meso-diaminopimelate D-dehydrogenase | meso-2,6-Diaminoheptanedioate + H2O + NADP+ <-> H+ + L-2-Amino-6-oxopimelate + NADPH + Ammonium | cytosol | 1.4.1.16 | 979215.3.2052.peg | -
Dihydroneopterin triphosphate pyrophosphatase | 7,8-dihydroneopterin 3-triphosphate(4-) + H2O -> Dihydroneopterin monophosphate + H+ + Diphosphate | cytosol | 3.6.1.- | - | -
Dihydroneopterin monophosphate dephosphorylase | Dihydroneopterin monophosphate + H2O -> Dihydroneopterin + phosphate | cytosol | 3.6.1.- | - | -
5-Formethyltetrahydrofolate Cyclo-Ligase | 5-formyltetrahydrofolate(2-) + ATP -> ADP + 5,10-Methenyltetrahydrofolate + phosphate | cytosol | 6.3.3.2 | EQW00_RS06500 or HMPREF9979_RS08835 | -
GTP 7, 8-8, 9-Dihydrolase | GTP + H2O -> Formamidopyrimidine nucleoside triphosphate | cytosol | 3.5.4.16 | HMPREF9979_RS02595 | -
Formamidopyrimidine Nucleoside Triphosphate 7, 8-8, 9-Dihydrolase | Formamidopyrimidine nucleoside triphosphate + H2O -> 2,5-Diaminopyrimidine nucleoside triphosphate + Formate + H+ | cytosol | 3.5.4.16 | HMPREF9979_RS02595 | -
GTP 7, 8-8, 9-Dihydrolase | 2,5-Diaminopyrimidine nucleoside triphosphate -> 2,5-Diamino-6-(5-triphosphoryl-3,4-trihydroxy-2-oxopentyl)- amino-4-oxopyrimidine | cytosol | 3.5.4.16 | HMPREF9979_RS02595 | -
2-Amino-4-Hydroxy-6- (Erythro-1, 2, 3-Trihydroxypropyl) Dihydropteridine Triphosphate 7, 8-8, 9-Dihydrolase | 7,8-dihydroneopterin 3-triphosphate(4-) + H2O -> 2,5-Diamino-6-(5-triphosphoryl-3,4-trihydroxy-2-oxopentyl)- amino-4-oxopyrimidine | cytosol | 3.5.4.16 | HMPREF9979_RS02595 | -

Genes: HMPREF9979_RS07045, fmt, 979215.3.208.peg, 979215.3.209_22.peg, 979215.3.210_21.peg, HMPREF9979_RS06400, uptA, WP_002437984.1, 979215.3.2052.peg, HMPREF9979_RS00265, 979215.3.2280_12.peg, 979215.3.1179_11_19.peg, 979215.3.251_7.peg, folP, HMPREF9979_RS10465, aroA, 979215.3.250.peg, purN, HMPREF9979_RS01240, HMPREF9979_RS05910, EQW00_RS06500, HMPREF9979_RS08835, HMPREF9979_RS08595, EQW00_RS05655, 979215.3.252.peg, HMPREF9979_RS02695, HMPREF9979_RS01285, HMPREF9979_RS02595